Cardiolipin Biosynthesis CL(i-13:0/i-13:0/a-17:0/a-25:0)[rac] (SMP0382678)

Organism: Homo sapiens
Category: Metabolite Pathway / Metabolic

Description
Cardiolipin (CL) is an important component of the inner mitochondrial membrane where it constitutes about 20% of the total lipid composition. It is essential for the optimal function of numerous enzymes that are involved in mitochondrial energy metabolism (Wikipedia). Cardiolipin biosynthesis occurs mainly in the mitochondria, but there also exists an alternative synthesis route for CDP-diacylglycerol that takes place in the endoplasmic reticulum. This second route may supplement this pathway. All membrane-localized enzymes are coloured dark green in the image. First, dihydroxyacetone phosphate (or glycerone phosphate) from glycolysis is used by the cytosolic enzyme glycerol-3-phosphate dehydrogenase [NAD(+)] to synthesize sn-glycerol 3-phosphate. Second, the mitochondrial outer membrane enzyme glycerol-3-phosphate acyltransferase esterifies an acyl-group to the sn-1 position of sn-glycerol 3-phosphate to form 1-acyl-sn-glycerol 3-phosphate (lysophosphatidic acid or LPA). Third, the enzyme 1-acyl-sn-glycerol-3-phosphate acyltransferase converts LPA into phosphatidic acid (PA or 1,2-diacyl-sn-glycerol 3-phosphate) by esterifying an acyl-group to the sn-2 position of the glycerol backbone. PA is then transferred to the inner mitochondrial membrane to continue cardiolipin synthesis. Fourth, magnesium-dependent phosphatidate cytidylyltransferase catalyzes the conversion of PA into CDP-diacylglycerol. Fifth, CDP-diacylglycerol--glycerol-3-phosphate 3-phosphatidyltransferase synthesizes phosphatidylglycerophosphate (PGP). Sixth, phosphatidylglycerophosphatase and protein-tyrosine phosphatase dephosphorylates PGP to form phosphatidylglycerol (PG). Last, cardiolipin synthase catalyzes the synthesis of cardiolipin by transferring a phosphatidyl group from a second CDP-diacylglycerol to PG. It requires a divalent metal cation cofactor.

Reactions among these elements
1. Dihydroxyacetone phosphate + NADH => Glycerol 3-phosphate + NAD; catalysed by Glycerol-3-phosphate dehydrogenase [NAD(+)], cytoplasmic (GPD1)
2. Isotridecanoyl-CoA + Glycerol 3-phosphate => Coenzyme A + LysoPA(i-13:0/0:0); catalysed by Glycerol-3-phosphate acyltransferase (GPAM)
3. LysoPA(i-13:0/0:0) + Isotridecanoyl-CoA => PA(i-13:0/i-13:0) + Coenzyme A; catalysed by 1-Acyl-sn-glycerol-3-phosphate acyltransferase epsilon (AGPAT5)
4. Cytidine triphosphate + PA(i-13:0/i-13:0) => Pyrophosphate + CDP-DG(i-13:0/i-13:0); catalysed by Phosphatidate cytidylyltransferase 2 (CDS2)
5. CDP-DG(i-13:0/i-13:0) + Glycerol 3-phosphate => PGP(i-13:0/i-13:0) + Cytidine monophosphate; catalysed by CDP-diacylglycerol--glycerol-3-phosphate 3-phosphatidyltransferase, mitochondrial (PGS1)

Proteins
Glycerol-3-phosphate dehydrogenase [NAD(+)], cytoplasmic (GPD1, P21695); 1-Acyl-sn-glycerol-3-phosphate acyltransferase epsilon (AGPAT5, Q9NUQ2); Phosphatidate cytidylyltransferase 2 (CDS2, O95674); CDP-diacylglycerol--glycerol-3-phosphate 3-phosphatidyltransferase, mitochondrial (PGS1, Q32NB8); Phosphatidylglycerophosphatase and protein-tyrosine phosphatase 1 (PTPMT1, Q8WUK0); Cardiolipin synthase (CRLS1, Q9UJA2); Glycerol-3-phosphate acyltransferase

Genes in the diagram
GPAM

Metabolites
CDP-DG(a-17:0/a-25:0); CDP-DG(i-13:0/i-13:0); Coenzyme A; Cytidine monophosphate; Cytidine triphosphate; Dihydroxyacetone phosphate; Glycerol 3-phosphate; Hydrogen Ion; Isotridecanoyl-CoA; LysoPA(i-13:0/0:0); NAD; NADH; PA(i-13:0/i-13:0); PG(16:0/16:0); PGP(i-13:0/i-13:0); Phosphate; Pyrophosphate; Water

References
PMID 16678169, PMID 21173190, PMID 22409430, PMID 16460752, PMID 24549054, PMID 7772607, PMID 14702039, PMID 17974005